One subsystem of 2702.434 (emmamglass/bacterialvaginosis_interactions), a genome-scale metabolic model of Gardnerella vaginalis: 4 reactions and 1 gene.
The model file names no subsystems; reactions are grouped by the subsystem or pathway that their identifiers have in BiGG, VMH, KEGG or MetaCyc, so a group may be only a fragment of its pathway.
Gene identifiers with a prefix, such as metg:HT051_02635, appear to be sequence matches in KEGG and can belong to other species.

1. Glycochenodeoxycholate amidohydrolase, EC 3.5.1.24
   Glycochenodeoxycholate + H2O <-> Chenodiol + Glycine  (cytosol)
   Genes: metg:HT051_02635

2. Glycocholate amidohydrolase, EC 3.5.1.24
   Glycocholate + H2O <-> Cholate + Glycine  (cytosol)
   Genes: metg:HT051_02635

3. Taurocholate amidohydrolase, EC 3.5.1.24
   Taurocholate + H2O <-> Taurine + Cholate  (cytosol)
   Genes: metg:HT051_02635

4. chenodeoxycholoyltaurine amidohydrolase, EC 3.5.1.24, 3.5.1.74
   Taurochenodeoxycholate + H2O <-> Taurine + Chenodiol  (cytosol)
   Genes: metg:HT051_02635

Subsystem: Primary bile acid biosynthesis